One subsystem of 38347.3 (emmamglass/PATHGENN), a genome-scale metabolic model of Leptospira interrogans serovar Hardjo-prajitno: 3 reactions and 2 genes.
The model file names no subsystems; reactions are grouped by the subsystem or pathway that their identifiers have in BiGG, VMH, KEGG or MetaCyc, so a group may be only a fragment of its pathway.
The model names genes by KEGG entries, such as lic:LIC_12334. These are probably homologs, not this organism's own genes.

reaction | equation | compartment | EC | gene rule | PMID
ATP:lipoate adenylyltransferase | (R)-Lipoic acid + ATP -> PPi + Lipoyl-AMP | cytosol | 2.7.7.63 | lic:LIC_12334 | -
rxn07585 | Lipoyl-AMP + Apoprotein <-> AMP + 2 H+ + Protein N6-(lipoyl)lysine | cytosol | 2.7.7.63 | lic:LIC_12334 | -
octanoyl-[acp]:protein N6-octanoyltransferase | Apoprotein + Octanoyl-ACP <-> Protein N6-(octanoyl)lysine + H+ + ACP | cytosol | 2.3.1.181 | lic:LIC_12072 | -

Subsystem: Lipoic acid metabolism